iYL1228 strain model KP12781: Cysteine Metabolism
Organism: Klebsiella pneumoniae strain KP12781
12 reactions and 22 genes.

1. Alanyl aminopeptidase (cys-gly) (AMPTASECG), EC 3.4.11.1, 3.4.11.2, 3.4.11.23
   Cys Gly C5H10N2O3S + H2O -> L-Cysteine + Glycine  (cytosol)
   Genes: pepA or pepB or pepN or iscS

2. Cysteine Desulfhydrase (CYSDS), EC 4.4.1.1, 4.4.1.28, 4.4.1.8
   L-Cysteine + H2O -> Hydrogen sulfide + Ammonium + Pyruvate  (cytosol)
   Genes: metC

3. Cysteine synthase (CYSS), EC 2.5.1.47, 2.5.1.65
   O-Acetyl-L-serine + Hydrogen sulfide -> Acetate + L-Cysteine + H+  (cytosol)
   Genes: cysM or cysK or KPN_00409

4. D-cysteine desulfhydrase (CYSDDS), EC 4.4.1.15
   D-Cysteine + H2O -> Hydrogen sulfide + Ammonium + Pyruvate  (cytosol)
   Genes: yedO

5. L-cysteine sulfinic acid desulfurase (CYSSADS), EC 4.1.1.12, 4.4.1.1
   3-Sulfino-L-alanine + 2 H+ -> L-Alanine + Sulfur dioxide  (cytosol)
   Genes: csdA

6. 3-mercaptopyruvate sulfurtransferase (MCPST), EC 2.8.1.2
   Hydrogen cyanide + Mercaptopyruvate -> H+ + Pyruvate + Thiocyanate  (cytosol)
   Genes: sseA

7. Sulfate adenyltransferase (SADT2), EC 2.7.7.4
   ATP C10H12N5O13P3 + GTP C10H12N5O14P3 + H2O + Sulfate -> Adenosine 5'-phosphosulfate + GDP C10H12N5O11P2 + Phosphate + Diphosphate  (cytosol)
   Genes: cysN and cysD

8. Adenylyl-sulfate kinase (ADSK), EC 2.7.1.25
   Adenosine 5'-phosphosulfate + ATP C10H12N5O13P3 -> ADP C10H12N5O10P2 + H+ + 3'-Phosphoadenylyl sulfate  (cytosol)
   Genes: cysC

9. Phosphoadenylyl-sulfate reductase (thioredoxin) (PAPSR), EC 1.8.4.8
   3'-Phosphoadenylyl sulfate + Reduced thioredoxin -> 2 H+ + Adenosine 3',5'-bisphosphate + Sulfite + Oxidized thioredoxin  (cytosol)
   Genes: (cysH and trxC) or (cysH and trxA)

10. Sulfite reductase (NADPH2) (SULR), EC 1.8.1.2
   5 H+ + 3 NADPH + Sulfite -> 3 H2O + Hydrogen sulfide + 3 NADP+  (cytosol)
   Genes: cysJ and cysI

11. Phosphoadenylyl-sulfate reductase (glutaredoxin) (PAPSR2), EC 1.8.4.8
   Glutaredoxin (reduced) + 3'-Phosphoadenylyl sulfate -> Glutaredoxin (oxidized) + 2 H+ + Adenosine 3',5'-bisphosphate + Sulfite  (cytosol)
   Genes: (cysH and ydhD) or cysH or (cysH and grxC)

12. Serine O-acetyltransferase (SERAT), EC 2.3.1.30
   Acetyl-CoA + L-Serine <-> O-Acetyl-L-serine + CoA  (cytosol)
   Genes: cysE